AGORA2 Escherichia coli DEC13B: Heme synthesis
Organism: Escherichia coli DEC13B
9 reactions and 10 genes.

1. Ferrochelatase, Cytosol
   Fe2+ + Protoporphyrin → 2 proton + Protoheme  (cytosol)
   Genes: BE67_RS19385

2. Heme O synthase, EC 2.5.1.-
   Farnesyl diphosphate + Water + Protoheme → Heme O + Diphosphate  (cytosol)
   Genes: BE67_RS19620

3. glutamate-1-semialdehyde aminotransferase, EC 5.4.3.8
   L-Glutamate 1-semialdehyde ⇌ 5-Amino-4-oxopentanoate  (cytosol)
   Genes: BE67_RS20875

4. Porphobilinogen Synthase, EC 4.2.1.24
   2 5-Amino-4-oxopentanoate → 2 Water + proton + Porphobilinogen  (cytosol)
   Genes: BE67_RS19915

5. Hydroxymethylbilane Synthase, EC 2.5.1.61, 4.3.1.8
   Water + 4 Porphobilinogen → Hydroxymethylbilane + 4 Ammonium  (cytosol)
   Genes: BE67_RS03440

6. Uroporphyrinogen-Iii Synthase, EC 4.2.1.75
   Hydroxymethylbilane → Water + Uroporphyrinogen III  (cytosol)
   Genes: BE67_RS03445 or (WP_001275893.1 or BE67_RS20070)

7. Uroporphyrinogen Decarboxylase (Uroporphyrinogen Iii), EC 4.1.1.37
   4 proton + Uroporphyrinogen III → 4 Carbon dioxide + Coproporphyrinogen III  (cytosol)
   Genes: BE67_RS02250

8. Coproporphyrinogen Oxidase (O2 Required), EC 1.3.3.3
   Coproporphyrinogen III + 2 proton + O2 → 2 Carbon dioxide + 2 Water + Protoporphyrinogen IX  (cytosol)
   Genes: BE67_RS10365

9. uroporphyrinogen decarboxylase (uroporphyrinogen I), EC 4.1.1.37
   UroporphyrinogenI + 4 proton → 4 Carbon dioxide + Coproporphyrinogen I  (cytosol)
   Genes: BE67_RS02250

Genes: BE67_RS10365, BE67_RS19385, BE67_RS20875, BE67_RS19620, BE67_RS03440, BE67_RS19915, BE67_RS03445, WP_001275893.1, BE67_RS20070, BE67_RS02250